One subsystem of AGORA2 Escherichia coli 96 0428, a genome-scale metabolic model of Escherichia coli 96 0428, version 2.01: 8 reactions and 18 genes.

- 4-Aminobutanal + H2O + NAD+ => 4-Aminobutanoate + 2 H+ + NADH in the cytosol. Aminobutyraldehyde Dehydrogenase (EC 1.2.1.-, 1.2.1.19, 1.2.1.3), encoded by (WP_000115947.1 or WP_001075665.1 or WP_000048659.1 or WP_001301920.1 or WP_000153502.1) or BE38_RS14800 or (BE38_RS04600 or WP_000799956.1) or BE38_RS14915. Rhea 19108; KEGG R02549; MetaNetX MNXR95191.
- 4-Aminobutanal + H2O + NADP+ <=> 4-Aminobutanoate + 2 H+ + NADPH in the cytosol. 4-Aminobutyraldehyde:nad[c]+ oxidoreductase (EC 1.2.1.3), encoded by WP_001301920.1 or WP_000153502.1 or WP_000115947.1 or WP_001075665.1 or WP_000048659.1. MetaNetX MNXR14923.
- L-aspartate + H+ => beta-alanine + CO2 in the cytosol. Aspartate 1-Decarboxylase (EC 4.1.1.11, 4.1.1.15), encoded by 1005410.3.354.peg. Rhea 19500; KEGG R00489; MetaNetX MNXR96077.
- Anserine + H2O <=> 3-Methylhistidine + beta-alanine in the cytosol. beta-Alanyl-N(pai)-methyl-L-histidine hydrolase, encoded by WP_000444585.1.
- beta-Alanopine + H2O + NAD+ <=> beta-alanine + H+ + NADH + Pyruvate in the cytosol. N-(D-1-carboxyethyl)-beta-alanine:NAD+ oxidoreductase(beta-alanine-forming), encoded by WP_000624372.1 or BE38_RS22910.
- H2O + N-Acetyl-beta-alanine <=> Acetate + beta-alanine in the cytosol. N-Acetyl-beta-alanine amidohydrolase, encoded by WP_000271153.1 or WP_001301829.1 or BE38_RS03685.
- beta-Alanyl-CoA <=> H+ + Ammonium + acryloyl-CoA(4-) in the cytosol. beta-Alanyl-CoA cmmonia-lyase, encoded by BE38_RS01555 or WP_001230096.1.
- beta-Aminopropion aldehyde + H2O + NAD+ => beta-alanine + 2 H+ + NADH in the cytosol. Beta-Aminopropion Aldehyde:NAD+ Oxidoreductase, encoded by (WP_000153502.1 or WP_001301920.1 or WP_001075665.1 or WP_000048659.1 or WP_000115947.1) or BE38_RS14915. MetaNetX MNXR95891.

Subsystem: Beta-alanine metabolism